Metabolite Repair in Escherichia coli (genome 562.63863)
Subsystem of BiGGr 562_63863, a genome-scale metabolic model of Escherichia coli (genome 562.63863). It holds 8 reactions and 2 genes.
The model file names no subsystems; reactions are grouped by the subsystem or pathway that their identifiers have in BiGG, VMH, KEGG or MetaCyc, so a group may be only a fragment of its pathway.

1. NADPHX dehydratase
   ADP(3-) + (S)-NADPHX(4-) → adenosine 5'-monophosphate(2-) + hydron + NADPH(4-) + hydrogenphosphate  (cytosol)
   Genes: AMNPINJH_04181

2. NADPH hydratase
   water + NADPH(4-) → (R)-NADPHX(4-)  (cytosol)
   Genes: AMNPINJH_02095

3. NADPHX epimerase
   (R)-NADPHX(4-) ⇌ (S)-NADPHX(4-)  (cytosol)
   Genes: AMNPINJH_04181

4. NADPH hydratase
   water + NADPH(4-) → (S)-NADPHX(4-)  (cytosol)
   Genes: AMNPINJH_02095

5. NADH hydratase
   water + NADH(2-) → (R)-NADHX(2-)  (cytosol)
   Genes: AMNPINJH_02095

6. NADHX epimerase
   (S)-NADHX(2-) ⇌ (R)-NADHX(2-)  (cytosol)
   Genes: AMNPINJH_04181

7. NADHX dehydratase
   ADP(3-) + (S)-NADHX(2-) → adenosine 5'-monophosphate(2-) + hydron + NADH(2-) + hydrogenphosphate  (cytosol)
   Genes: AMNPINJH_04181

8. NADH hydratase
   water + NADH(2-) → (S)-NADHX(2-)  (cytosol)
   Genes: AMNPINJH_02095